AGORA2 Salmonella enterica subsp enterica serovar Enteritidis str CDC 2010K 1811: Fatty acid synthesis
Organism: Salmonella enterica subsp enterica serovar Enteritidis str CDC 2010K 1811
127 reactions and 8 genes.

- 10-methyl-trans-undec-2-enoyl-ACP + H+ + NADH → 10-methyl-undecanoyl-ACP + NAD+ in the cytosol. 10-methyl-trans-undec-2-enoyl-ACPNAD+ oxidoreductase (A-specific) (EC 1.3.1.9), encoded by SEEE1811_RS46125.
- 10-methyl-undecanoyl-ACP + H+ + Malonyl-[acyl-carrier protein] → 12-methyl-3-oxo-tridecanoyl-ACP + acyl carrier protein + CO2 in the cytosol. 10-methyl-undecanoyl-ACPmalonyl-[acyl-carrier-protein] C-acyltransferase (decarboxylating) (EC 2.3.1.41), encoded by SEEE1811_RS34630 and SEEE1811_RS34650.
- 12-methyl-3-oxo-tridecanoyl-ACP + H+ + NADPH ⇌ 12-methyl-3-hydroxy-tridecanoyl-ACP + NADP+ in the cytosol. 12-methyl-3-oxo-tridecanoyl-ACPNADP+ oxidoreductase (EC 1.1.1.100), encoded by SEEE1811_RS34640.
- acyl carrier protein + CO2 + H2O + Myristoyl-ACP (n-C14:0ACP) + 2 NADP+ → Dodecanoyl-ACP (n-C12:0ACP) + 3 H+ + Malonyl-[acyl-carrier protein] + 2 NADPH in the cytosol. Fatty-acyl-ACP synthase (n-C14:0ACP), reversed, no gene assigned.
- Dodecanoyl-ACP (n-C12:0ACP) + H+ + Malonyl-[acyl-carrier protein] → 3-Oxotetradecanoyl-[acyl-carrier protein] + acyl carrier protein + CO2 in the cytosol. 3-oxoacyl-[acyl-carrier-protein] synthase (n-C14:0) (EC 2.3.1.41), encoded by (SEEE1811_RS34630 and SEEE1811_RS34650) or SEEE1811_RS26065.
- 3-Oxotetradecanoyl-[acyl-carrier protein] + H+ + NADPH ⇌ (R)-3-Hydroxytetradecanoyl-[acyl-carrier protein] + NADP+ in the cytosol. 3-oxoacyl-[acyl-carrier-protein] reductase (n-C14:0) (EC 1.1.1.100), encoded by SEEE1811_RS34640.
- (R)-3-Hydroxytetradecanoyl-[acyl-carrier protein] → H2O + trans-Tetradec-2-enoyl-[acyl-carrier protein] in the cytosol. 3-hydroxyacyl-[acyl-carrier-protein] dehydratase (n-C14:0) (EC 4.2.1.59), no gene assigned.
- H+ + NADH + trans-Tetradec-2-enoyl-[acyl-carrier protein] → Myristoyl-ACP (n-C14:0ACP) + NAD+ in the cytosol. enoyl-[acyl-carrier-protein] reductase (NADH) (n-C14:0) (EC 1.3.1.9), encoded by SEEE1811_RS46125.
- H+ + Malonyl-[acyl-carrier protein] + Myristoyl-ACP (n-C14:0ACP) → 3-Oxohexadecanoyl-[acyl-carrier protein] + acyl carrier protein + CO2 in the cytosol. 3-oxoacyl-[acyl-carrier-protein] synthase (n-C16:0) (EC 2.3.1.41), encoded by (SEEE1811_RS34650 and SEEE1811_RS34630) or SEEE1811_RS26065.
- 3-Oxohexadecanoyl-[acyl-carrier protein] + H+ + NADPH ⇌ R-3-hydroxypalmitoyl-[acyl-carrier protein] + NADP+ in the cytosol. 3-oxoacyl-[acyl-carrier-protein] reductase (n-C16:0) (EC 1.1.1.100), encoded by SEEE1811_RS34640.
- R-3-hydroxypalmitoyl-[acyl-carrier protein] → H2O + trans-Hexadec-2-enoyl-[acyl-carrier protein] in the cytosol. 3-hydroxyacyl-[acyl-carrier-protein] dehydratase (n-C16:0) (EC 4.2.1.59), no gene assigned.
- H+ + NADH + trans-Hexadec-2-enoyl-[acyl-carrier protein] → NAD+ + Palmitoyl-ACP (n-C16:0ACP) in the cytosol. enoyl-[acyl-carrier-protein] reductase (NADH) (n-C16:0) (EC 1.3.1.9), encoded by SEEE1811_RS46125.
- H+ + Malonyl-[acyl-carrier protein] + Palmitoyl-ACP (n-C16:0ACP) → 3-Oxooctadecanoyl-[acyl-carrier protein] + acyl carrier protein + CO2 in the cytosol. 3-oxoacyl-[acyl-carrier-protein] synthase (n-C18:0) (EC 2.3.1.41), encoded by SEEE1811_RS34630 and SEEE1811_RS34650.
- 3-Oxooctadecanoyl-[acyl-carrier protein] + H+ + NADPH ⇌ (R)-3-Hydroxyoctadecanoyl-[acyl-carrier protein] + NADP+ in the cytosol. 3-oxoacyl-[acyl-carrier-protein] reductase (n-C18:0) (EC 1.1.1.100), encoded by SEEE1811_RS34640.
- (R)-3-Hydroxyoctadecanoyl-[acyl-carrier protein] → H2O + trans-octadec-2-enoyl-[acyl-carrier protein] in the cytosol. 3-hydroxyacyl-[acyl-carrier-protein] dehydratase (n-C18:0) (EC 4.2.1.59), no gene assigned.
- H+ + NADH + trans-octadec-2-enoyl-[acyl-carrier protein] → NAD+ + Octadecanoyl-ACP (n-C18:0ACP) in the cytosol. enoyl-[acyl-carrier-protein] reductase (NADH) (n-C18:0) (EC 1.3.1.9), encoded by SEEE1811_RS46125.
- H+ + Malonyl-[acyl-carrier protein] + Octanoyl-ACP (n-C8:0ACP) → 3-Oxodecanoyl-[acyl-carrier protein] + acyl carrier protein + CO2 in the cytosol. 3-oxoacyl-[acyl-carrier-protein] synthase (n-C10:0) (EC 2.3.1.41), encoded by (SEEE1811_RS34650 and SEEE1811_RS34630) or SEEE1811_RS26065.
- 3-Oxodecanoyl-[acyl-carrier protein] + H+ + NADPH ⇌ (R)-3-Hydroxydecanoyl-[acyl-carrier protein] + NADP+ in the cytosol. 3-oxoacyl-[acyl-carrier-protein] reductase (n-C10:0) (EC 1.1.1.100), encoded by SEEE1811_RS34640.
- (R)-3-Hydroxydecanoyl-[acyl-carrier protein] → H2O + trans-Dec-2-enoyl-[acyl-carrier protein] in the cytosol. 3-hydroxyacyl-[acyl-carrier-protein] dehydratase (n-C10:0) (EC 4.2.1.59), no gene assigned.
- H+ + NADH + trans-Dec-2-enoyl-[acyl-carrier protein] → Decanoyl-ACP (n-C10:0ACP) + NAD+ in the cytosol. enoyl-[acyl-carrier-protein] reductase (NADH) (n-C10:0) (EC 1.3.1.9), encoded by SEEE1811_RS46125.
- Decanoyl-ACP (n-C10:0ACP) + H+ + Malonyl-[acyl-carrier protein] → 3-Oxododecanoyl-[acyl-carrier protein] + acyl carrier protein + CO2 in the cytosol. 3-oxoacyl-[acyl-carrier-protein] synthase (n-C12:0) (EC 2.3.1.41), encoded by (SEEE1811_RS34630 and SEEE1811_RS34650) or SEEE1811_RS26065.
- 3-Oxododecanoyl-[acyl-carrier protein] + H+ + NADPH ⇌ (R)-3-Hydroxydodecanoyl-[acyl-carrier protein] + NADP+ in the cytosol. 3-oxoacyl-[acyl-carrier-protein] reductase (n-C12:0) (EC 1.1.1.100), encoded by SEEE1811_RS34640.
- (R)-3-Hydroxydodecanoyl-[acyl-carrier protein] → H2O + trans-Dodec-2-enoyl-[acyl-carrier protein] in the cytosol. 3-hydroxyacyl-[acyl-carrier-protein] dehydratase (n-C12:0) (EC 4.2.1.59), no gene assigned.
- H+ + NADH + trans-Dodec-2-enoyl-[acyl-carrier protein] → Dodecanoyl-ACP (n-C12:0ACP) + NAD+ in the cytosol. enoyl-[acyl-carrier-protein] reductase (NADH) (n-C12:0) (EC 1.3.1.9), encoded by SEEE1811_RS46125.
- 10-methyl-dodecanoyl-ACP + H+ + Malonyl-[acyl-carrier protein] → 12-methyl-3-oxo-tetra-decanoyl-ACP + acyl carrier protein + CO2 in the cytosol. 10-methyl-dodecanoyl-ACPmalonyl-[acyl-carrier-protein] C-acyltransferase (decarboxylating) (EC 2.3.1.41), encoded by SEEE1811_RS34650 and SEEE1811_RS34630.
- 12-methyl-3-oxo-tetra-decanoyl-ACP + H+ + NADPH ⇌ 12-methyl-3-hydroxy-tetra-decanoyl-ACP + NADP+ in the cytosol. 12-methyl-3-oxo-tetra-decanoyl-ACPNADP+ oxidoreductase (EC 1.1.1.100), encoded by SEEE1811_RS34640.
- 12-methyl-3-hydroxy-tetra-decanoyl-ACP → 12-methyl-trans-tetra-dec-2-enoyl-ACP + H2O in the cytosol. 12-methyl-3-hydroxy-tetra-decanoyl-ACP hydro-lyase (EC 4.2.1.59), no gene assigned.
- 12-methyl-trans-tetra-dec-2-enoyl-ACP + H+ + NADH → 12-methyl-tetra-decanoyl-ACP + NAD+ in the cytosol. 12-methyl-trans-tetra-dec-2-enoyl-ACPNAD+ oxidoreductase (A-specific) (EC 1.3.1.9), encoded by SEEE1811_RS46125.
- 12-methyl-tetra-decanoyl-ACP + H+ + Malonyl-[acyl-carrier protein] → 14-methyl-3-oxo-hexa-decanoyl-ACP + acyl carrier protein + CO2 in the cytosol. 12-methyl-tetra-decanoyl-ACPmalonyl-[acyl-carrier-protein] C-acyltransferase (decarboxylating) (EC 2.3.1.41), encoded by SEEE1811_RS34630 and SEEE1811_RS34650.
- 14-methyl-3-oxo-hexa-decanoyl-ACP + H+ + NADPH ⇌ 14-methyl-3-hydroxy-hexa-decanoyl-ACP + NADP+ in the cytosol. 14-methyl-3-oxo-hexa-decanoyl-ACPNADP+ oxidoreductase (EC 1.1.1.100), encoded by SEEE1811_RS34640.
- 14-methyl-3-hydroxy-hexa-decanoyl-ACP → 14-methyl-trans-hexa-dec-2-enoyl-ACP + H2O in the cytosol. 14-methyl-3-hydroxy-hexa-decanoyl-ACP hydro-lyase (EC 4.2.1.59), no gene assigned.
- 14-methyl-trans-hexa-dec-2-enoyl-ACP + H+ + NADH → 14-methyl-hexa-decanoyl-ACP + NAD+ in the cytosol. 14-methyl-trans-hexa-dec-2-enoyl-ACPNAD+ oxidoreductase (A-specific) (EC 1.3.1.9), encoded by SEEE1811_RS46125.
- 11-methyl-dodecanoyl-ACP + H+ + Malonyl-[acyl-carrier protein] → 13-methyl-3-oxo-tetra-decanoyl-ACP + acyl carrier protein + CO2 in the cytosol. 11-methyl-dodecanoyl-ACPmalonyl-[acyl-carrier-protein] C-acyltransferase (decarboxylating) (EC 2.3.1.41), encoded by SEEE1811_RS34630 and SEEE1811_RS34650.
- 13-methyl-3-oxo-tetra-decanoyl-ACP + H+ + NADPH ⇌ 13-methyl-3-hydroxy-tetra-decanoyl-ACP + NADP+ in the cytosol. 13-methyl-3-oxo-tetra-decanoyl-ACPNADP+ oxidoreductase (EC 1.1.1.100), encoded by SEEE1811_RS34640.
- 13-methyl-3-hydroxy-tetra-decanoyl-ACP → 13-methyl-trans-tetra-dec-2-enoyl-ACP + H2O in the cytosol. 13-methyl-3-hydroxy-tetra-decanoyl-ACP hydro-lyase (EC 4.2.1.59), no gene assigned.
- 13-methyl-trans-tetra-dec-2-enoyl-ACP + H+ + NADH → 13-methyl-tetra-decanoyl-ACP + NAD+ in the cytosol. 13-methyl-trans-tetra-dec-2-enoyl-ACPNAD+ oxidoreductase (A-specific) (EC 1.3.1.9), encoded by SEEE1811_RS46125.
- 13-methyl-tetra-decanoyl-ACP + H+ + Malonyl-[acyl-carrier protein] → 15-methyl-3-oxo-hexa-decanoyl-ACP + acyl carrier protein + CO2 in the cytosol. 13-methyl-tetra-decanoyl-ACPmalonyl-[acyl-carrier-protein] C-acyltransferase (decarboxylating) (EC 2.3.1.41), encoded by SEEE1811_RS34630 and SEEE1811_RS34650.
- 15-methyl-3-oxo-hexa-decanoyl-ACP + H+ + NADPH ⇌ 15-methyl-3-hydroxy-hexa-decanoyl-ACP + NADP+ in the cytosol. 15-methyl-3-oxo-hexa-decanoyl-ACPNADP+ oxidoreductase (EC 1.1.1.100), encoded by SEEE1811_RS34640.
- 15-methyl-3-hydroxy-hexa-decanoyl-ACP → 15-methyl-trans-hexa-dec-2-enoyl-ACP + H2O in the cytosol. 15-methyl-3-hydroxy-hexa-decanoyl-ACP hydro-lyase (EC 4.2.1.59), no gene assigned.
- 15-methyl-trans-hexa-dec-2-enoyl-ACP + H+ + NADH → 15-methyl-hexa-decanoyl-ACP + NAD+ in the cytosol. 15-methyl-trans-hexa-dec-2-enoyl-ACPNAD+ oxidoreductase (A-specific) (EC 1.3.1.9), encoded by SEEE1811_RS46125.
- 12-methyl-tridecanoyl-ACP + H+ + Malonyl-[acyl-carrier protein] → 14-methyl-3-oxo-pentadecanoyl-ACP + acyl carrier protein + CO2 in the cytosol. 12-methyl-tridecanoyl-ACPmalonyl-[acyl-carrier-protein] C-acyltransferase (decarboxylating) (EC 2.3.1.41), encoded by SEEE1811_RS34650 and SEEE1811_RS34630.
- 14-methyl-3-oxo-pentadecanoyl-ACP + H+ + NADPH ⇌ 14-methyl-3-hydroxy-pentadecanoyl-ACP + NADP+ in the cytosol. 14-methyl-3-oxo-pentadecanoyl-ACPNADP+ oxidoreductase (EC 1.1.1.100), encoded by SEEE1811_RS34640.
- 2-methylpropionyl-ACP,isobutyryl-ACP + H+ + Malonyl-[acyl-carrier protein] → 4-methyl-3-oxo-pentanoyl-ACP + acyl carrier protein + CO2 in the cytosol. 2-methylpropionyl-ACPmalonyl-[acyl-carrier-protein] C-acyltransferase (decarboxylating) (EC 2.3.1.41), encoded by SEEE1811_RS34630 and SEEE1811_RS34650.
- 4-methyl-3-oxo-pentanoyl-ACP + H+ + NADPH ⇌ 4-methyl-3-hydroxy-pentanoyl-ACP + NADP+ in the cytosol. 4-methyl-3-oxo-pentanoyl-ACPNADP+ oxidoreductase (EC 1.1.1.100), encoded by SEEE1811_RS34640.
- 3-methylbutanoyl-ACP,isovaleryl-ACP + H+ + Malonyl-[acyl-carrier protein] → 5-methyl-3-oxo-hexanoyl-ACP + acyl carrier protein + CO2 in the cytosol. 3-methylbutanoyl-ACPmalonyl-[acyl-carrier-protein] C-acyltransferase (decarboxylating) (EC 2.3.1.41), encoded by SEEE1811_RS34630 and SEEE1811_RS34650.
- 5-methyl-3-oxo-hexanoyl-ACP + H+ + NADPH ⇌ 5-methyl-3-hydroxy-hexanoyl-ACP + NADP+ in the cytosol. 5-methyl-3-oxo-hexanoyl-ACPNADP+ oxidoreductase (EC 1.1.1.100), encoded by SEEE1811_RS34640.
- 5-methyl-3-hydroxy-hexanoyl-ACP → 5-methyl-trans-hex-2-enoyl-ACP + H2O in the cytosol. 5-methyl-3-hydroxy-hexanoyl-ACP hydro-lyase (EC 4.2.1.59), no gene assigned.
- 5-methyl-trans-hex-2-enoyl-ACP + H+ + NADH → 5-methyl-hexanoyl-ACP + NAD+ in the cytosol. 5-methyl-trans-hex-2-enoyl-ACPNAD+ oxidoreductase (A-specific) (EC 1.3.1.9), encoded by SEEE1811_RS46125.
- 5-methyl-hexanoyl-ACP + H+ + Malonyl-[acyl-carrier protein] → 7-methyl-3-oxo-octanoyl-ACP + acyl carrier protein + CO2 in the cytosol. 5-methyl-hexanoyl-ACPmalonyl-[acyl-carrier-protein] C-acyltransferase (decarboxylating) (EC 2.3.1.41), encoded by SEEE1811_RS34650 and SEEE1811_RS34630.
- 7-methyl-3-oxo-octanoyl-ACP + H+ + NADPH ⇌ 7-methyl-3-hydroxy-octanoyl-ACP + NADP+ in the cytosol. 7-methyl-3-oxo-octanoyl-ACPNADP+ oxidoreductase (EC 1.1.1.100), encoded by SEEE1811_RS34640.
- 7-methyl-3-hydroxy-octanoyl-ACP → 7-methyl-trans-oct-2-enoyl-ACP + H2O in the cytosol. 7-methyl-3-hydroxy-octanoyl-ACP hydro-lyase (EC 4.2.1.59), no gene assigned.
- 7-methyl-trans-oct-2-enoyl-ACP + H+ + NADH → 7-methyl-octanoyl-ACP + NAD+ in the cytosol. 7-methyl-trans-oct-2-enoyl-ACPNAD+ oxidoreductase (A-specific) (EC 1.3.1.9), encoded by SEEE1811_RS46125.
- 7-methyl-octanoyl-ACP + H+ + Malonyl-[acyl-carrier protein] → 9-methyl-3-oxo-decanoyl-ACP + acyl carrier protein + CO2 in the cytosol. 7-methyl-octanoyl-ACPmalonyl-[acyl-carrier-protein] C-acyltransferase (decarboxylating) (EC 2.3.1.41), encoded by SEEE1811_RS34650 and SEEE1811_RS34630.
- 9-methyl-3-oxo-decanoyl-ACP + H+ + NADPH ⇌ 9-methyl-3-hydroxy-decanoyl-ACP + NADP+ in the cytosol. 9-methyl-3-oxo-decanoyl-ACPNADP+ oxidoreductase (EC 1.1.1.100), encoded by SEEE1811_RS34640.
- 9-methyl-3-hydroxy-decanoyl-ACP → 9-methyl-trans-dec-2-enoyl-ACP + H2O in the cytosol. 9-methyl-3-hydroxy-decanoyl-ACP hydro-lyase (EC 4.2.1.59), no gene assigned.
- 9-methyl-trans-dec-2-enoyl-ACP + H+ + NADH → 9-methyl-decanoyl-ACP + NAD+ in the cytosol. 9-methyl-trans-dec-2-enoyl-ACPNAD+ oxidoreductase (A-specific) (EC 1.3.1.9), encoded by SEEE1811_RS46125.
- 9-methyl-decanoyl-ACP + H+ + Malonyl-[acyl-carrier protein] → 11-methyl-3-oxo-dodecanoyl-ACP + acyl carrier protein + CO2 in the cytosol. 9-methyl-decanoyl-ACPmalonyl-[acyl-carrier-protein] C-acyltransferase (decarboxylating) (EC 2.3.1.41), encoded by SEEE1811_RS34630 and SEEE1811_RS34650.
- 11-methyl-3-oxo-dodecanoyl-ACP + H+ + NADPH ⇌ 11-methyl-3-hydroxy-dodecanoyl-ACP + NADP+ in the cytosol. 11-methyl-3-oxo-dodecanoyl-ACPNADP+ oxidoreductase (EC 1.1.1.100), encoded by SEEE1811_RS34640.
- 11-methyl-3-hydroxy-dodecanoyl-ACP → 11-methyl-trans-dodec-2-enoyl-ACP + H2O in the cytosol. 11-methyl-3-hydroxy-dodecanoyl-ACP hydro-lyase (EC 4.2.1.59), no gene assigned.
- 11-methyl-trans-dodec-2-enoyl-ACP + H+ + NADH → 11-methyl-dodecanoyl-ACP + NAD+ in the cytosol. 11-methyl-trans-dodec-2-enoyl-ACPNAD+ oxidoreductase (A-specific) (EC 1.3.1.9), encoded by SEEE1811_RS46125.
- 2-methylbutanoyl-ACP,2-methylbutyryl-ACP + H+ + Malonyl-[acyl-carrier protein] → 4-methyl-3-oxo-hexanoyl-ACP + acyl carrier protein + CO2 in the cytosol. 4-methyl-3-oxo-hexanoyl-ACPmalonyl-[acyl-carrier-protein] C-acyltransferase (decarboxylating) (EC 2.3.1.41), encoded by SEEE1811_RS34630 and SEEE1811_RS34650.
- 4-methyl-3-oxo-hexanoyl-ACP + H+ + NADPH ⇌ 4-methyl-3-hydroxy-hexanoyl-ACP + NADP+ in the cytosol. 4-methyl-3-oxo-hexanoyl-ACPNADP+ oxidoreductase (EC 1.1.1.100), encoded by SEEE1811_RS34640.
- 4-methyl-3-hydroxy-hexanoyl-ACP → 4-methyl-trans-hex-2-enoyl-ACP + H2O in the cytosol. 4-methyl-3-hydroxy-hexanoyl-ACP hydro-lyase (EC 4.2.1.59), no gene assigned.
- 4-methyl-trans-hex-2-enoyl-ACP + H+ + NADH → 4-methyl-hexanoyl-ACP + NAD+ in the cytosol. 4-methyl-trans-hex-2-enoyl-ACPNAD+ oxidoreductase (A-specific) (EC 1.3.1.9), encoded by SEEE1811_RS46125.
- 4-methyl-hexanoyl-ACP + H+ + Malonyl-[acyl-carrier protein] → 6-methyl-3-oxo-octanoyl-ACP + acyl carrier protein + CO2 in the cytosol. 4-methyl-hexanoyl-ACPmalonyl-[acyl-carrier-protein] C-acyltransferase (decarboxylating) (EC 2.3.1.41), encoded by SEEE1811_RS34650 and SEEE1811_RS34630.
- 6-methyl-3-oxo-octanoyl-ACP + H+ + NADPH ⇌ 6-methyl-3-hydroxy-octanoyl-ACP + NADP+ in the cytosol. 6-methyl-3-oxo-octanoyl-ACPNADP+ oxidoreductase (EC 1.1.1.100), encoded by SEEE1811_RS34640.
- 6-methyl-3-hydroxy-octanoyl-ACP → 6-methyl-trans-oct-2-enoyl-ACP + H2O in the cytosol. 6-methyl-3-hydroxy-octanoyl-ACP hydro-lyase (EC 4.2.1.59), no gene assigned.
- 6-methyl-trans-oct-2-enoyl-ACP + H+ + NADH → 6-methyl-octanoyl-ACP + NAD+ in the cytosol. 6-methyl-trans-oct-2-enoyl-ACPNAD+ oxidoreductase (A-specific) (EC 1.3.1.9), encoded by SEEE1811_RS46125.
- 6-methyl-octanoyl-ACP + H+ + Malonyl-[acyl-carrier protein] → 8-methyl-3-oxo-decanoyl-ACP + acyl carrier protein + CO2 in the cytosol. 6-methyl-octanoyl-ACPmalonyl-[acyl-carrier-protein] C-acyltransferase (decarboxylating) (EC 2.3.1.41), encoded by SEEE1811_RS34630 and SEEE1811_RS34650.
- 8-methyl-3-oxo-decanoyl-ACP + H+ + NADPH ⇌ 8-methyl-3-hydroxy-decanoyl-ACP + NADP+ in the cytosol. 8-methyl-3-oxo-decanoyl-ACPNADP+ oxidoreductase (EC 1.1.1.100), encoded by SEEE1811_RS34640.
- 8-methyl-3-hydroxy-decanoyl-ACP → 8-methyl-trans-dec-2-enoyl-ACP + H2O in the cytosol. 8-methyl-3-hydroxy-decanoyl-ACP hydro-lyase (EC 4.2.1.59), no gene assigned.
- 8-methyl-trans-dec-2-enoyl-ACP + H+ + NADH → 8-methyl-decanoyl-ACP + NAD+ in the cytosol. 8-methyl-trans-dec-2-enoyl-ACPNAD+ oxidoreductase (A-specific) (EC 1.3.1.9), encoded by SEEE1811_RS46125.
- 8-methyl-decanoyl-ACP + H+ + Malonyl-[acyl-carrier protein] → 10-methyl-3-oxo-dodecanoyl-ACP + acyl carrier protein + CO2 in the cytosol. 8-methyl-decanoyl-ACPmalonyl-[acyl-carrier-protein] C-acyltransferase (decarboxylating) (EC 2.3.1.41), encoded by SEEE1811_RS34630 and SEEE1811_RS34650.
- 10-methyl-3-oxo-dodecanoyl-ACP + H+ + NADPH ⇌ 10-methyl-3-hydroxy-dodecanoyl-ACP + NADP+ in the cytosol. 10-methyl-3-oxo-dodecanoyl-ACPNADP+ oxidoreductase (EC 1.1.1.100), encoded by SEEE1811_RS34640.
- 10-methyl-3-hydroxy-dodecanoyl-ACP → 10-methyl-trans-dodec-2-enoyl-ACP + H2O in the cytosol. 10-methyl-3-hydroxy-dodecanoyl-ACP hydro-lyase (EC 4.2.1.59), no gene assigned.
- 10-methyl-trans-dodec-2-enoyl-ACP + H+ + NADH → 10-methyl-dodecanoyl-ACP + NAD+ in the cytosol. 10-methyl-trans-dodec-2-enoyl-ACPNAD+ oxidoreductase (A-specific) (EC 1.3.1.9), encoded by SEEE1811_RS46125.
- 4-methyl-pentanoyl-ACP + H+ + Malonyl-[acyl-carrier protein] → 6-methyl-3-oxo-heptanoyl-ACP + acyl carrier protein + CO2 in the cytosol. 4-methyl-pentanoyl-ACPmalonyl-[acyl-carrier-protein] C-acyltransferase (decarboxylating) (EC 2.3.1.41), encoded by SEEE1811_RS34650 and SEEE1811_RS34630.
- 6-methyl-3-oxo-heptanoyl-ACP + H+ + NADPH ⇌ 6-methyl-3-hydroxy-heptanoyl-ACP + NADP+ in the cytosol. 6-methyl-3-oxo-heptanoyl-ACPNADP+ oxidoreductase (EC 1.1.1.100), encoded by SEEE1811_RS34640.
- Butyryl-ACP (n-C4:0ACP) + H+ + Malonyl-[acyl-carrier protein] → 3-Oxohexanoyl-[acyl-carrier protein] + acyl carrier protein + CO2 in the cytosol. 3-oxoacyl-[acyl-carrier-protein] synthase (n-C6:0) (EC 2.3.1.41), encoded by (SEEE1811_RS34630 and SEEE1811_RS34650) or SEEE1811_RS26065.
- 3-Oxohexanoyl-[acyl-carrier protein] + H+ + NADPH ⇌ (R)-3-Hydroxyhexanoyl-[acyl-carrier protein] + NADP+ in the cytosol. 3-oxoacyl-[acyl-carrier-protein] reductase (n-C6:0) (EC 1.1.1.100), encoded by SEEE1811_RS34640.
- (R)-3-Hydroxyhexanoyl-[acyl-carrier protein] → H2O + trans-Hex-2-enoyl-[acyl-carrier protein] in the cytosol. 3-hydroxyacyl-[acyl-carrier-protein] dehydratase (n-C6:0) (EC 4.2.1.59), no gene assigned.
- H+ + NADH + trans-Hex-2-enoyl-[acyl-carrier protein] → Hexanoyl-ACP (n-C6:0ACP) + NAD+ in the cytosol. enoyl-[acyl-carrier-protein] reductase (NADH) (n-C6:0) (EC 1.3.1.9), encoded by SEEE1811_RS46125.
- H+ + Hexanoyl-ACP (n-C6:0ACP) + Malonyl-[acyl-carrier protein] → 3-Oxooctanoyl-[acyl-carrier protein] + acyl carrier protein + CO2 in the cytosol. 3-oxoacyl-[acyl-carrier-protein] synthase (n-C8:0) (EC 2.3.1.41), encoded by (SEEE1811_RS34630 and SEEE1811_RS34650) or SEEE1811_RS26065.
- 3-Oxooctanoyl-[acyl-carrier protein] + H+ + NADPH ⇌ (R)-3-Hydroxyoctanoyl-[acyl-carrier protein] + NADP+ in the cytosol. 3-oxoacyl-[acyl-carrier-protein] reductase (n-C8:0) (EC 1.1.1.100), encoded by SEEE1811_RS34640.
- (R)-3-Hydroxyoctanoyl-[acyl-carrier protein] → H2O + trans-Oct-2-enoyl-[acyl-carrier protein] in the cytosol. 3-hydroxyacyl-[acyl-carrier-protein] dehydratase (n-C8:0) (EC 4.2.1.59), no gene assigned.
- H+ + NADH + trans-Oct-2-enoyl-[acyl-carrier protein] → NAD+ + Octanoyl-ACP (n-C8:0ACP) in the cytosol. enoyl-[acyl-carrier-protein] reductase (NADH) (n-C8:0) (EC 1.3.1.9), encoded by SEEE1811_RS46125.
- 6-methyl-heptanoyl-ACP + H+ + Malonyl-[acyl-carrier protein] → 8-methyl-3-oxo-nonanoyl-ACP + acyl carrier protein + CO2 in the cytosol. 6-methyl-heptanoyl-ACPmalonyl-[acyl-carrier-protein] C-acyltransferase (decarboxylating) (EC 2.3.1.41), encoded by SEEE1811_RS34650 and SEEE1811_RS34630.
- 8-methyl-3-oxo-nonanoyl-ACP + H+ + NADPH ⇌ 8-methyl-3-hydroxy-nonanoyl-ACP + NADP+ in the cytosol. 8-methyl-3-oxo-nonanoyl-ACPNADP+ oxidoreductase (EC 1.1.1.100), encoded by SEEE1811_RS34640.
- 8-methyl-nonanoyl-ACP + H+ + Malonyl-[acyl-carrier protein] → 10-methyl-3-oxo-undecanoyl-ACP + acyl carrier protein + CO2 in the cytosol. 8-methyl-nonanoyl-ACPmalonyl-[acyl-carrier-protein] C-acyltransferase (decarboxylating) (EC 2.3.1.41), encoded by SEEE1811_RS34650 and SEEE1811_RS34630.
- 10-methyl-3-oxo-undecanoyl-ACP + H+ + NADPH ⇌ 10-methyl-3-hydroxy-undecanoyl-ACP + NADP+ in the cytosol. 10-methyl-3-oxo-undecanoyl-ACPNADP+ oxidoreductase (EC 1.1.1.100), encoded by SEEE1811_RS34640.
- Acetyl-ACP + H+ + Malonyl-[acyl-carrier protein] → acyl carrier protein + Acetoacetyl-ACP + CO2 in the cytosol. beta-ketoacyl-ACP synthase (EC 2.3.1.41), encoded by (SEEE1811_RS34650 and SEEE1811_RS34630) or SEEE1811_RS26065.
- Acetoacetyl-ACP + H+ + NADPH ⇌ (3R)-3-Hydroxyacyl-[acyl-carrier protein] + NADP+ in the cytosol. 3-oxoacyl-[acyl-carrier-protein] reductase (n-C4:0) (EC 1.1.1.100), encoded by SEEE1811_RS34640.
- (3R)-3-Hydroxyacyl-[acyl-carrier protein] → But-2-enoyl-[acyl-carrier protein] + H2O in the cytosol. 3-hydroxyacyl-[acyl-carrier-protein] dehydratase (n-C4:0) (EC 4.2.1.59), no gene assigned.
- But-2-enoyl-[acyl-carrier protein] + H+ + NADH → Butyryl-ACP (n-C4:0ACP) + NAD+ in the cytosol. enoyl-[acyl-carrier-protein] reductase (NADH) (n-C4:0) (EC 1.3.1.9), encoded by SEEE1811_RS46125.
- 12-methyl-trans-tridec-2-enoyl-ACP + H+ + NADH → 12-methyl-tridecanoyl-ACP + NAD+ in the cytosol. 12-methyl-trans-tridec-2-enoyl-ACPNAD+ oxidoreductase (A-specific) (EC 1.3.1.9), encoded by SEEE1811_RS46125.
- 14-methyl-trans-pentadec-2-enoyl-ACP + H+ + NADH → 14-methyl-pentadecanoyl-ACP + NAD+ in the cytosol. 14-methyl-trans-pentadec-2-enoyl-ACPNAD+ oxidoreductase (A-specific) (EC 1.3.1.9), encoded by SEEE1811_RS46125.
- 4-methyl-trans-pent-2-enoyl-ACP + H+ + NADH → 4-methyl-pentanoyl-ACP + NAD+ in the cytosol. 4-methyl-trans-pent-2-enoyl-ACPNAD+ oxidoreductase (A-specific) (EC 1.3.1.9), encoded by SEEE1811_RS46125.
- 6-methyl-trans-hept-2-enoyl-ACP + H+ + NADH → 6-methyl-heptanoyl-ACP + NAD+ in the cytosol. 6-methyl-trans-hept-2-enoyl-ACPNAD+ oxidoreductase (A-specific) (EC 1.3.1.9), encoded by SEEE1811_RS46125.
- 8-methyl-trans-non-2-enoyl-ACP + H+ + NADH → 8-methyl-nonanoyl-ACP + NAD+ in the cytosol. 8-methyl-trans-non-2-enoyl-ACPNAD+ oxidoreductase (A-specific) (EC 1.3.1.9), encoded by SEEE1811_RS46125.
- 2-Methylprop-2-enoyl-CoA + H2O → (S)-3-Hydroxyisobutyryl-CoA in the cytosol. 3-hydroxyacyl-CoA dehydratase (3-hydroxyisobutyryl-CoA) (EC 4.2.1.17), encoded by SEEE1811_RS25420 or SEEE1811_RS26015.
- 2-methylcrotonoyl-CoA(4-) + H2O ⇌ (2S,3S)-3-hydroxy-2-methylbutanoyl-CoA(4-) in the cytosol. 2-Methylprop-2-enoyl-CoA (2-Methylbut-2-enoyl-CoA) (EC 4.2.1.17), encoded by SEEE1811_RS25420 or SEEE1811_RS26015.
- (2S,3S)-3-hydroxy-2-methylbutanoyl-CoA(4-) + NAD+ ⇌ 2-methylacetoacetyl-CoA(4-) + H+ + NADH in the cytosol. 3-hydroxyacyl-CoA dehydrogenase (2-Methylacetoacetyl-CoA) (EC 1.1.1.35), encoded by (SEEE1811_RS26015 or SEEE1811_RS25420) and unknown gene.
- ATP + CoA + tetradecanoate (n-C14:0) → AMP + Diphosphate + Tetradecanoyl-CoA (n-C14:0CoA) in the cytosol. Fatty-Acid- Coenzyme A Ligase (Tetradecanoate) (EC 6.2.1.3), encoded by SEEE1811_RS36770.
- ATP + CoA + Hexadecanoate (n-C16:0) → AMP + Palmitoyl-CoA (n-C16:0CoA) + Diphosphate in the cytosol. C160 Fatty Acid Activation (EC 6.2.1.3), encoded by SEEE1811_RS36770.
- ATP + CoA + Hexadecenoate (n-C16:1) ⇌ AMP + Hexadecenoyl-CoA (n-C16:1CoA) + Diphosphate in the cytosol. Fatty-Acid- Coenzyme A Ligase (Hexadecenoate), encoded by SEEE1811_RS36770.
- ATP + CoA + octadecanoate (n-C18:0) → AMP + Diphosphate + Stearoyl-CoA (n-C18:0CoA) in the cytosol. C180 Fatty Acid Activation (EC 6.2.1.3), encoded by SEEE1811_RS36770.
- ATP + CoA + octadecenoate (n-C18:1) → AMP + Octadecenoyl-CoA (n-C18:1CoA) + Diphosphate in the cytosol. C181 Fatty Acid Activation (EC 6.2.1.3), encoded by SEEE1811_RS36770.
- ATP + CoA + Fatty acid (Anteiso-C15:0) ⇌ fa4coa,Anteiso-C15:0 CoA Anteisopentadecanoyl-CoA + AMP + Diphosphate in the cytosol. fatty-acid--CoA ligase (ANTEISO15) (EC 6.2.1.3), encoded by SEEE1811_RS36770.
- ATP + CoA + Fatty acid (Anteiso-C17:0) ⇌ fa12coa,Anteiso-C17:0 CoA Anteisoheptadecanoyl-CoA + AMP + Diphosphate in the cytosol. fatty-acid--CoA ligase (ANTEISO17) (EC 6.2.1.3), encoded by SEEE1811_RS36770.
- ATP + CoA + Fatty acid (Iso-C14:0) ⇌ AMP + fa1coa,Iso-C14:0 CoA Isotetradecanoyl-CoA + Diphosphate in the cytosol. fatty-acid--CoA ligase (ISO14) (EC 6.2.1.3), encoded by SEEE1811_RS36770.
- ATP + CoA + Fatty acid (Iso-C15:0) ⇌ AMP + fa3coa,Iso-C15:0 CoA Isopentadecanoyl-CoA + Diphosphate in the cytosol. fatty-acid--CoA ligase (ISO15) (EC 6.2.1.3), encoded by SEEE1811_RS36770.
- ATP + CoA + Fatty acid (iso-C16:0) ⇌ AMP + fa6coa,Iso-C16:0 CoA Isohexadecanoyl-CoA + Diphosphate in the cytosol. fatty-acid--CoA ligase (ISO16) (EC 6.2.1.3), encoded by SEEE1811_RS36770.
- ATP + CoA + Fatty acid (Iso-C17:0) ⇌ AMP + fa11coa, Iso-C17:0 CoA Isoheptadecanoyl-CoA + Diphosphate in the cytosol. fatty-acid--CoA ligase (ISO17) (EC 6.2.1.3), encoded by SEEE1811_RS36770.
- Acetoacetyl-CoA + H+ + NADH ⇌ (S)-3-hydroxybutanoyl-CoA(4-) + NAD+ in the cytosol. 3-hydroxyacyl-CoA dehydrogenase (acetoacetyl-CoA) (EC 1.1.1.35), encoded by (SEEE1811_RS26015 or SEEE1811_RS25420) and unknown gene.
- (S)-3-hydroxybutanoyl-CoA(4-) ⇌ crotonoyl-CoA(4-) + H2O in the cytosol. 3-hydroxyacyl-CoA dehydratase (3-hydroxybutanoyl-CoA) (EC 4.2.1.17), encoded by SEEE1811_RS25420 or SEEE1811_RS26015.
- 3-Oxohexanoyl-CoA + H+ + NADH ⇌ (S)-3-Hydroxyhexanoyl-CoA + NAD+ in the cytosol. 3-hydroxyacyl-CoA dehydrogenase (3-oxohexanoyl-CoA) (EC 1.1.1.35), encoded by (SEEE1811_RS25420 or SEEE1811_RS26015) and unknown gene.
- 3-Oxooctanoyl-CoA + H+ + NADH ⇌ (S)-3-Hydroxyoctanoyl-CoA + NAD+ in the cytosol. 3-hydroxyacyl-CoA dehydrogenase (3-oxooctanoyl-CoA) (EC 1.1.1.35), encoded by unknown gene and (SEEE1811_RS25420 or SEEE1811_RS26015).
- (S)-3-Hydroxyoctanoyl-CoA ⇌ H2O + trans-Oct-2-enoyl-CoA in the cytosol. 3-hydroxyacyl-CoA dehydratase (3-hydroxyoctanoyl-CoA) (EC 4.2.1.17), encoded by SEEE1811_RS25420 or SEEE1811_RS26015.
- 3-Oxodecanoyl-CoA + H+ + NADH ⇌ (S)-3-Hydroxydecanoyl-CoA + NAD+ in the cytosol. 3-hydroxyacyl-CoA dehydrogenase (3-oxodecanoyl-CoA) (EC 1.1.1.35), encoded by unknown gene and (SEEE1811_RS26015 or SEEE1811_RS25420).
- (S)-3-Hydroxydecanoyl-CoA ⇌ trans-Dec-2-enoyl-CoA + H2O in the cytosol. 3-hydroxyacyl-CoA dehydratase (3-hydroxydecanoyl-CoA) (EC 4.2.1.17), encoded by SEEE1811_RS25420 or SEEE1811_RS26015.
- 3-Oxododecanoyl-CoA + H+ + NADH ⇌ (S)-3-Hydroxydodecanoyl-CoA + NAD+ in the cytosol. 3-hydroxyacyl-CoA dehydrogenase (3-oxododecanoyl-CoA) (EC 1.1.1.35), encoded by (SEEE1811_RS25420 or SEEE1811_RS26015) and unknown gene.
- (S)-3-Hydroxydodecanoyl-CoA ⇌ trans-Dodec-2-enoyl-CoA + H2O in the cytosol. 3-hydroxyacyl-CoA dehydratase (3-hydroxydodecanoyl-CoA) (EC 4.2.1.17), encoded by SEEE1811_RS25420 or SEEE1811_RS26015.
- 3-Oxotetradecanoyl-CoA + H+ + NADH ⇌ (S)-3-Hydroxytetradecanoyl-CoA + NAD+ in the cytosol. 3-hydroxyacyl-CoA dehydrogenase (3-oxotetradecanoyl-CoA) (EC 1.1.1.35), encoded by unknown gene and (SEEE1811_RS26015 or SEEE1811_RS25420).
- (S)-3-Hydroxytetradecanoyl-CoA ⇌ H2O + trans-Tetradec-2-enoyl-CoA in the cytosol. 3-hydroxyacyl-CoA dehydratase (3-hydroxytetradecanoyl-CoA) (EC 4.2.1.17), encoded by SEEE1811_RS26015 or SEEE1811_RS25420.
- 3-oxopalmitoyl-CoA(4-) + H+ + NADH ⇌ (S)-3-Hydroxyhexadecanoyl-CoA + NAD+ in the cytosol. 3-hydroxyacyl-CoA dehydrogenase (3-oxohexadecanoyl-CoA) (EC 1.1.1.35), encoded by (SEEE1811_RS26015 or SEEE1811_RS25420) and unknown gene.
- (S)-3-Hydroxyhexadecanoyl-CoA ⇌ H2O + trans-Hexadec-2-enoyl-CoA in the cytosol. 3-hydroxyacyl-CoA dehydratase (3-hydroxyhexadecanoyl-CoA) (EC 4.2.1.17), encoded by SEEE1811_RS25420 or SEEE1811_RS26015.
- (3S)-3-Hydroxyadipyl-CoA + NAD+ → H+ + NADH + 3-Oxoadipyl-CoA in the cytosol. 3-hydroxyadipyl-CoA dehydrogenase (NADH) (EC 1.1.1.35), encoded by unknown gene and (SEEE1811_RS25420 or SEEE1811_RS26015).